One subsystem of Bordetella_SEED_model (YongNie-PKU/GSMM-models), a genome-scale metabolic model of an organism or community that the file does not name: 4 reactions and 1 gene.
The model file names no subsystems; reactions are grouped by the subsystem or pathway that their identifiers have in BiGG, VMH, KEGG or MetaCyc, so a group may be only a fragment of its pathway.

1. sinapoyl aldehyde:NAD oxidoreductase, EC 1.2.1.68
   H2O + NAD + Sinapaldehyde <-> NADH + 2 H+ + Sinapate  (cytosol_0)
   Genes: ASC65168.1

2. sinapoyl aldehyde:NADP oxidoreductase, EC 1.2.1.68
   H2O + NADP + Sinapaldehyde <-> NADPH + 2 H+ + Sinapate  (cytosol_0)
   Genes: ASC65168.1

3. Coniferyl aldehyde:NAD oxidoreductase, EC 1.2.1.68
   H2O + NAD + Ferulaldehyde <-> NADH + 2 H+ + Ferulate  (cytosol_0)
   Genes: ASC65168.1

4. Coniferyl aldehyde:NADP oxidoreductase, EC 1.2.1.68
   H2O + NADP + Ferulaldehyde <-> NADPH + 2 H+ + Ferulate  (cytosol_0)
   Genes: ASC65168.1

Subsystem: Phenylpropanoid biosynthesis